AGORA2 Staphylococcus aureus subsp aureus 21333: Ubiquinone and other terpenoid-quinone biosynthesis
Organism: Staphylococcus aureus subsp aureus 21333
24 reactions and 11 genes.

reaction | equation | compartment | EC | gene rule | PMID
Hydroxybenzoate octaprenyltransferase | 4-hydroxybenzoate + all-trans-Octaprenyl diphosphate => 3-Octaprenyl-4-hydroxybenzoate + Diphosphate | cytosol | 2.5.1.39 | - | -
Octaprenyl-hydroxybenzoate decarboxylase | 3-Octaprenyl-4-hydroxybenzoate + H+ => 2-Octaprenylphenol + CO2 | cytosol | 4.1.1.- | - | -
2-Octaprenylphenol hydroxylase (anaerobic) | 2-Octaprenylphenol + 2 ATP + 3 H2O + NAD+ => 2-Octaprenyl-6-hydroxyphenol + 2 ADP + 3 H+ + NADH + 2 phosphate | cytosol | - | - | -
2-octaprenyl-6-hydroxyphenol methylase | 2-Octaprenyl-6-hydroxyphenol + S-Adenosyl-L-methionine => 2-Octaprenyl-6-methoxyphenol + S-Adenosyl-L-homocysteine + H+ | cytosol | 2.1.1.222, 2.1.1.64 | - | -
2-octaprenyl-6-methoxyphenol hydroxylase (anaerobic) | 2-Octaprenyl-6-methoxyphenol + 2 ATP + 3 H2O + NAD+ => 2-Octaprenyl-6-methoxy-1,4-benzoquinol + 2 ADP + 3 H+ + NADH + 2 phosphate | cytosol | 1.14.13.- | - | -
2-Octaprenyl-6-methoxy-benzoquinol methylase | 2-Octaprenyl-6-methoxy-1,4-benzoquinol + S-Adenosyl-L-methionine => 2-Octaprenyl-3-methyl-6-methoxy- 1,4-benzoquinol + S-Adenosyl-L-homocysteine + H+ | cytosol | 2.1.1.201 | - | -
2-Octaprenyl-3-methyl-6-methoxy-1,4-benzoquinol hydroxylase (anaerobic) | 2-Octaprenyl-3-methyl-6-methoxy- 1,4-benzoquinol + 2 ATP + 3 H2O + NAD+ => 2-Octaprenyl-3-methyl-5-hydroxy-6-methoxy-1,4-benzoquinol + 2 ADP + 3 H+ + NADH + 2 phosphate | cytosol | 1.14.13.- | - | -
3-Dimethylubiquinonol 3-methyltransferase | 2-Octaprenyl-3-methyl-5-hydroxy-6-methoxy-1,4-benzoquinol + S-Adenosyl-L-methionine => S-Adenosyl-L-homocysteine + H+ + Ubiquinol-8 | cytosol | 2.1.1.64 | - | -
S-adenosylmethione,2-demthylmenaquinone methyltransferase (menaquinone 7) | S-Adenosyl-L-homocysteine + Menaquinol 7 + NADP+ => 2-Demethylmenaquinone 7 + S-Adenosyl-L-methionine + NADPH | cytosol | - | - | -
1,4-dihydroxy-2-naphthoate polyprenyltransferase | 2-Demethylmenaquinone 7 + CO2 + NADH + Diphosphate => 1,4-Dihydroxy-2-naphthoate + all-trans-Heptaprenyl diphosphate + NAD+ | cytosol | 2.5.1.74 | - | -
1,4-dihydroxy-2-naphthoate octaprenyltransferase | 1,4-Dihydroxy-2-naphthoate + all-trans-Octaprenyl diphosphate => 2-Demethylmenaquinone 8 + CO2 + H+ + Diphosphate | cytosol | - | 904767.3.2521.peg | -
S-adenosylmethione:2-demthylmenaquinone methyltransferase (menaquinone 8) | 2-Demethylmenaquinone 8 + S-Adenosyl-L-methionine <=> S-Adenosyl-L-homocysteine + H+ + Menaquinone 8 | cytosol | - | 904767.3.757.peg | -
1,4-dihydroxy-2-naphthoate octaprenyltransferase | 1,4-Dihydroxy-2-naphthoate + H+ + all-trans-Octaprenyl diphosphate => 2-Demethylmenaquinol 8 + CO2 + Diphosphate | cytosol | 2.5.1.74 | - | -
S-adenosylmethione:2-demthylmenaquinole methyltransferase (menaquinone 8) | 2-Demethylmenaquinol 8 + S-Adenosyl-L-methionine => S-Adenosyl-L-homocysteine + H+ + Menaquinol 8 | cytosol | 2.1.1.163 | - | -
2 succinyl 6 hydroxy 2 4 cyclohexadiene 1 carboxylate synthase | 2-Oxoglutarate + H+ + Isochorismate <=> 2-Succinyl-6-hydroxy-2,4-cyclohexadiene-1-carboxylate + CO2 + Pyruvate | cytosol | 4.2.99.20, 2.2.1.9 | - | -
O-succinylbenzoate-CoA synthase | 2-Succinyl-6-hydroxy-2,4-cyclohexadiene-1-carboxylate => H2O + o-Succinylbenzoate | cytosol | 4.2.1.- | SA21333_RS05785 | -
o-succinylbenzoate-CoA ligase | ATP + CoA + o-Succinylbenzoate => AMP + Diphosphate + O-Succinylbenzoyl-CoA | cytosol | 6.2.1.26 | 904767.3.336.peg | -
1,4-dihydroxy-2-naphthoyl-CoA synthase | H+ + O-Succinylbenzoyl-CoA => 1,4-Dihydroxy-2-naphthoyl-CoA + H2O | cytosol | - | SA21333_RS16735 | -
1,4-dihydroxy-2-naphthoyl-CoA hydrolase | 1,4-Dihydroxy-2-naphthoyl-CoA + H2O => CoA + 1,4-Dihydroxy-2-naphthoate + H+ | cytosol | - | 904767.3.1885.peg | -
naphthoate synthase | O-Succinylbenzoyl-CoA => CoA + 1,4-Dihydroxy-2-naphthoate | cytosol | 4.1.3.36 | 904767.3.2517.peg | -
4-hydroxybenzoate:pyruvate ligase, reversible | 4-hydroxybenzoate + Pyruvate <=> chorismate | cytosol | - | - | -
isochorismate synthase | chorismate <=> Isochorismate | cytosol | 5.4.99.6 | 904767.3.2520.peg | -
2-succinyl-5-enolpyruvyl-6-hydroxy-3-cyclohexene-1-carboxylic-acid synthase | 2-Oxoglutarate + H+ + Isochorismate => 2-Succinyl-5-enolpyruvyl-6-hydroxy-3-cyclohexene-1-carboxylate + CO2 | cytosol | 2.2.1.9 | 904767.3.2519.peg | -
2-succinyl-6-hydroxy-2,4-cyclohexadiene-1-carboxylate synthase | 2-Succinyl-5-enolpyruvyl-6-hydroxy-3-cyclohexene-1-carboxylate => 2-Succinyl-6-hydroxy-2,4-cyclohexadiene-1-carboxylate + Pyruvate | cytosol | 4.2.99.20 | 904767.3.59.peg or 904767.3.2518.peg | -

Genes: 904767.3.757.peg, 904767.3.2521.peg, SA21333_RS16735, 904767.3.2520.peg, 904767.3.1885.peg, 904767.3.2517.peg, 904767.3.2519.peg, 904767.3.59.peg, 904767.3.2518.peg, 904767.3.336.peg, SA21333_RS05785